A KEGG organism pathway
Organism: Hydrogenobaculum sp. SN (Prokaryotes > Bacteria > Aquificota > Hydrogenobaculum) (part 3 of 5)
The steps and any description are KEGG's general ones. This genome's genes are matched to them by orthology.

[Reaction sequence 33 (genes listed for only part of it)]
Step 7: 3-(Imidazol-4-yl)-2-oxopropyl phosphate <=> L-Histidinol phosphate. L-Histidinol phosphate + 2-Oxoglutarate <=> 3-(Imidazol-4-yl)-2-oxopropyl phosphate + L-Glutamate (R03243, EC 2.6.1.9). Catalysed by histidinol-phosphate aminotransferase: HydSN_1116.
Step 8: L-Histidinol phosphate <=> L-Histidinol. Reaction R03013. No gene is listed for this step.
Step 9: L-Histidinol <=> L-Histidinal. L-Histidinol + NAD+ <=> L-Histidinal + NADH + H+ (R03012, EC 1.1.1.23). Catalysed by histidinol dehydrogenase: HydSN_0910.
Step 10: L-Histidinal <=> L-Histidine. L-Histidinal + H2O + NAD+ <=> L-Histidine + NADH + H+ (R01163, EC 1.1.1.23). Catalysed by histidinol dehydrogenase: HydSN_0910.

[Reaction sequence 34 (genes listed for only part of it)]
Step 1: L-Methionine <=> S-Adenosyl-L-methionine. Orthophosphate + Diphosphate + S-Adenosyl-L-methionine <=> ATP + L-Methionine + H2O (R00177, EC 2.5.1.6). Catalysed by S-adenosylmethionine synthetase: HydSN_0173, HydSN_0757.
Step 2: S-Adenosyl-L-methionine <=> S-Adenosylmethioninamine. S-Adenosyl-L-methionine + H+ <=> S-Adenosylmethioninamine + CO2 (R00178, EC 4.1.1.50). Catalysed by S-adenosylmethionine decarboxylase: HydSN_0083.
Step 3: S-Adenosylmethioninamine <=> 5'-Methylthioadenosine. S-Adenosylmethioninamine + Putrescine <=> 5'-Methylthioadenosine + Spermidine (R01920, EC 2.5.1.16). Catalysed by spermidine synthase: HydSN_0905.
Step 4: 5'-Methylthioadenosine <=> 5-Methylthio-D-ribose. Reaction R01401. No gene is listed for this step.
Step 5: 5-Methylthio-D-ribose <=> S-Methyl-5-thio-D-ribose 1-phosphate. Reaction R04143. No gene is listed for this step.
- Alternative to steps 4-5: 5'-Methylthioadenosine <=> S-Methyl-5-thio-D-ribose 1-phosphate. 5'-Methylthioadenosine + Orthophosphate <=> Adenine + S-Methyl-5-thio-D-ribose 1-phosphate (R01402, EC 2.4.2.28). Catalysed by purine-nucleoside/S-methyl-5'-thioadenosine phosphorylase / adenosine deaminase: HydSN_0334.
Step 6: S-Methyl-5-thio-D-ribose 1-phosphate <=> S-Methyl-5-thio-D-ribulose 1-phosphate (R04420, EC 5.3.1.23). Catalysed by methylthioribose-1-phosphate isomerase: HydSN_0598.
Step 7: S-Methyl-5-thio-D-ribulose 1-phosphate <=> 2,3-Diketo-5-methylthiopentyl-1-phosphate. S-Methyl-5-thio-D-ribulose 1-phosphate <=> 2,3-Diketo-5-methylthiopentyl-1-phosphate + H2O (R07392, EC 4.2.1.109). Catalysed by methylthioribulose-1-phosphate dehydratase: HydSN_1526.
Step 8: 2,3-Diketo-5-methylthiopentyl-1-phosphate <=> 2-Hydroxy-3-keto-5-methylthiopentenyl-1-phosphate. Reaction R07393. No gene is listed for this step.
Step 9: 2-Hydroxy-3-keto-5-methylthiopentenyl-1-phosphate <=> 1,2-Dihydroxy-5-(methylthio)pent-1-en-3-one. 2-Hydroxy-3-keto-5-methylthiopentenyl-1-phosphate + H2O <=> 1,2-Dihydroxy-5-(methylthio)pent-1-en-3-one + Orthophosphate (R07394, EC 3.1.3.87). Catalysed by 2-hydroxy-3-keto-5-methylthiopentenyl-1-phosphate phosphatase: HydSN_0039.
- Alternative to steps 8-9: 2,3-Diketo-5-methylthiopentyl-1-phosphate <=> 1,2-Dihydroxy-5-(methylthio)pent-1-en-3-one. 2,3-Diketo-5-methylthiopentyl-1-phosphate + H2O <=> 1,2-Dihydroxy-5-(methylthio)pent-1-en-3-one + Orthophosphate (R07395, EC 3.1.3.77). Catalysed by enolase-phosphatase E1: HydSN_1524.
Step 10: 1,2-Dihydroxy-5-(methylthio)pent-1-en-3-one <=> 4-Methylthio-2-oxobutanoic acid. 1,2-Dihydroxy-5-(methylthio)pent-1-en-3-one + Oxygen <=> 4-Methylthio-2-oxobutanoic acid + Formate (R07364, EC 1.13.11.54). Catalysed by 1,2-dihydroxy-3-keto-5-methylthiopentene dioxygenase: HydSN_1525.
Step 11: 4-Methylthio-2-oxobutanoic acid => L-Methionine. Reaction R07396 or R12507. No gene is listed for this step.

[Reaction sequence 35 (genes listed for only part of it)]
Step 1: alpha-D-Glucose <=> alpha-D-Glucose 6-phosphate. ATP + alpha-D-Glucose <=> ADP + alpha-D-Glucose 6-phosphate (R01786, EC 2.7.1.2). Catalysed by glucokinase: HydSN_1439.
Step 2: alpha-D-Glucose 6-phosphate <=> D-Fructose 6-phosphate. Reaction R13199 (HydSN_0174), as in step 9 of reaction sequence 30.
Step 3: D-Fructose 6-phosphate <=> D-Fructose 1,6-bisphosphate. Reaction R00756 or R05805. No gene is listed for this step.
Step 4: D-Fructose 1,6-bisphosphate <=> Glycerone phosphate + D-Glyceraldehyde 3-phosphate (R01068, EC 4.1.2.13). Catalysed by fructose 1,6-bisphosphate aldolase/phosphatase: HydSN_0610; fructose-bisphosphate aldolase / 6-deoxy-5-ketofructose 1-phosphate synthase: HydSN_0190; fructose-bisphosphate aldolase / 2-amino-3,7-dideoxy-D-threo-hept-6-ulosonate synthase: HydSN_1610.
Step 5: Glycerone phosphate <=> D-Glyceraldehyde 3-phosphate. Reaction R01015 (HydSN_1376), as in step 1 of reaction sequence 10.
Step 6: D-Glyceraldehyde 3-phosphate <=> 3-Phospho-D-glyceroyl phosphate. Reaction R01061 (HydSN_0470), as in step 2 of reaction sequence 10.
Step 7: 3-Phospho-D-glyceroyl phosphate <=> 3-Phospho-D-glycerate. Reaction R01512 (HydSN_0751), as in step 3 of reaction sequence 10.
Step 8: 3-Phospho-D-glycerate <=> 2-Phospho-D-glycerate. Reaction R01518 (HydSN_1535), as in step 4 of reaction sequence 10.
Step 9: 2-Phospho-D-glycerate <=> Phosphoenolpyruvate. Reaction R00658 (HydSN_1273), as in step 5 of reaction sequence 10.
Step 10: Phosphoenolpyruvate <=> Pyruvate. Reaction R00200 (HydSN_0579), as in step 6 of reaction sequence 10.

[Reaction sequence 36 (genes listed for only part of it)]
Step 1: GTP <=> 2,5-Diamino-6-(5-phospho-D-ribosylamino)pyrimidin-4(3H)-one. GTP + 4 H2O <=> Formate + 2,5-Diamino-6-(5-phospho-D-ribosylamino)pyrimidin-4(3H)-one + 2 Orthophosphate (R00425, EC 3.5.4.25). Catalysed by 3,4-dihydroxy 2-butanone 4-phosphate synthase / GTP cyclohydrolase II: HydSN_1360.
Step 2: 2,5-Diamino-6-(5-phospho-D-ribosylamino)pyrimidin-4(3H)-one <=> 5-Amino-6-(5'-phosphoribosylamino)uracil. 2,5-Diamino-6-(5-phospho-D-ribosylamino)pyrimidin-4(3H)-one + H2O <=> 5-Amino-6-(5'-phosphoribosylamino)uracil + Ammonia (R03459, EC 3.5.4.26). Catalysed by diaminohydroxyphosphoribosylaminopyrimidine deaminase / 5-amino-6-(5-phosphoribosylamino)uracil reductase: HydSN_0504.
Step 3: 5-Amino-6-(5'-phosphoribosylamino)uracil <=> 5-Amino-6-(5'-phospho-D-ribitylamino)uracil. 5-Amino-6-(5'-phospho-D-ribitylamino)uracil + NADP+ <=> 5-Amino-6-(5'-phosphoribosylamino)uracil + NADPH + H+ (R03458, EC 1.1.1.193). Catalysed by diaminohydroxyphosphoribosylaminopyrimidine deaminase / 5-amino-6-(5-phosphoribosylamino)uracil reductase: HydSN_0504.
Step 4: 5-Amino-6-(5'-phospho-D-ribitylamino)uracil <=> 5-Amino-6-(1-D-ribitylamino)uracil. Reaction R07280. No gene is listed for this step.
Step 5: New starting compound: D-Ribulose 5-phosphate <=> L-3,4-Dihydroxybutan-2-one 4-phosphate. D-Ribulose 5-phosphate <=> L-3,4-Dihydroxybutan-2-one 4-phosphate + Formate (R07281, EC 4.1.99.12). Catalysed by 3,4-dihydroxy 2-butanone 4-phosphate synthase / GTP cyclohydrolase II: HydSN_1360.
Step 6: 5-Amino-6-(1-D-ribitylamino)uracil + L-3,4-Dihydroxybutan-2-one 4-phosphate <=> 6,7-Dimethyl-8-(D-ribityl)lumazine. 5-Amino-6-(1-D-ribitylamino)uracil + L-3,4-Dihydroxybutan-2-one 4-phosphate <=> 6,7-Dimethyl-8-(D-ribityl)lumazine + 2 H2O + Orthophosphate (R04457, EC 2.5.1.78). Catalysed by 6,7-dimethyl-8-ribityllumazine synthase: HydSN_0549.
Step 7: 6,7-Dimethyl-8-(D-ribityl)lumazine <=> Riboflavin. 2 6,7-Dimethyl-8-(D-ribityl)lumazine <=> Riboflavin + 5-Amino-6-(1-D-ribitylamino)uracil (R00066, EC 2.5.1.9). Catalysed by riboflavin synthase: HydSN_0867.
Step 8: Riboflavin <=> FMN. ATP + Riboflavin <=> ADP + FMN (R00549, EC 2.7.1.26). Catalysed by riboflavin kinase / FMN adenylyltransferase: HydSN_1292.
Step 9: FMN <=> FAD. ATP + FMN <=> Diphosphate + FAD (R00161, EC 2.7.7.2). Catalysed by riboflavin kinase / FMN adenylyltransferase: HydSN_1292.

[Reaction sequence 37 (genes listed for only part of it)]
Step 1: D-Glyceraldehyde 3-phosphate + Pyruvate <=> 1-Deoxy-D-xylulose 5-phosphate. Pyruvate + D-Glyceraldehyde 3-phosphate <=> 1-Deoxy-D-xylulose 5-phosphate + CO2 (R05636, EC 2.2.1.7). Catalysed by 1-deoxy-D-xylulose-5-phosphate synthase: HydSN_1083.
Step 2: 1-Deoxy-D-xylulose 5-phosphate <=> 2-C-Methyl-D-erythritol 4-phosphate. 2-C-Methyl-D-erythritol 4-phosphate + NADP+ <=> 1-Deoxy-D-xylulose 5-phosphate + NADPH + H+ (R05688, EC 1.1.1.267). Catalysed by 1-deoxy-D-xylulose-5-phosphate reductoisomerase: HydSN_0099.
Step 3: 2-C-Methyl-D-erythritol 4-phosphate <=> 4-(Cytidine 5'-diphospho)-2-C-methyl-D-erythritol. 2-C-Methyl-D-erythritol 4-phosphate + CTP <=> 4-(Cytidine 5'-diphospho)-2-C-methyl-D-erythritol + Diphosphate (R05633, EC 2.7.7.60). Catalysed by 2-C-methyl-D-erythritol 4-phosphate cytidylyltransferase: HydSN_1307.
Step 4: 4-(Cytidine 5'-diphospho)-2-C-methyl-D-erythritol <=> 2-Phospho-4-(cytidine 5'-diphospho)-2-C-methyl-D-erythritol. 4-(Cytidine 5'-diphospho)-2-C-methyl-D-erythritol + ATP <=> 2-Phospho-4-(cytidine 5'-diphospho)-2-C-methyl-D-erythritol + ADP (R05634, EC 2.7.1.148). Catalysed by 4-diphosphocytidyl-2-C-methyl-D-erythritol kinase: HydSN_1432.
Step 5: 2-Phospho-4-(cytidine 5'-diphospho)-2-C-methyl-D-erythritol <=> 2-C-Methyl-D-erythritol 2,4-cyclodiphosphate. 2-Phospho-4-(cytidine 5'-diphospho)-2-C-methyl-D-erythritol <=> 2-C-Methyl-D-erythritol 2,4-cyclodiphosphate + CMP (R05637, EC 4.6.1.12). Catalysed by 2-C-methyl-D-erythritol 2,4-cyclodiphosphate synthase: HydSN_1185.
Step 6: 2-C-Methyl-D-erythritol 2,4-cyclodiphosphate <=> 1-Hydroxy-2-methyl-2-butenyl 4-diphosphate. 2-C-Methyl-D-erythritol 2,4-cyclodiphosphate + 2 Reduced ferredoxin <=> 1-Hydroxy-2-methyl-2-butenyl 4-diphosphate + H2O + 2 Oxidized ferredoxin (R08689, EC 1.17.7.1). Catalysed by (E)-4-hydroxy-3-methylbut-2-enyl-diphosphate synthase: HydSN_1247. Alternatively: 1-Hydroxy-2-methyl-2-butenyl 4-diphosphate + H2O + Oxidized flavodoxin <=> 2-C-Methyl-D-erythritol 2,4-cyclodiphosphate + Reduced flavodoxin (R10859, EC 1.17.7.3). Catalysed by (E)-4-hydroxy-3-methylbut-2-enyl-diphosphate synthase: HydSN_1247.
Step 7: 1-Hydroxy-2-methyl-2-butenyl 4-diphosphate <=> Isopentenyl diphosphate. 1-Hydroxy-2-methyl-2-butenyl 4-diphosphate + 2 Reduced ferredoxin + 2 H+ <=> Isopentenyl diphosphate + 2 Oxidized ferredoxin + H2O (R05884, EC 1.17.7.4). Catalysed by 4-hydroxy-3-methylbut-2-en-1-yl diphosphate reductase: HydSN_1070.
Step 8: Isopentenyl diphosphate <=> Dimethylallyl diphosphate. Reaction R01123. No gene is listed for this step.

[Reaction sequence 38 (genes listed for only part of it)]
Step 1: L-Glutamyl-tRNA(Glu) <=> (S)-4-Amino-5-oxopentanoate. Reaction R04109 (HydSN_0703), as in step 2 of reaction sequence 32.
Step 2: (S)-4-Amino-5-oxopentanoate <=> 5-Aminolevulinate. Reaction R02272 (HydSN_0813), as in step 3 of reaction sequence 32.
Step 3: 5-Aminolevulinate <=> Porphobilinogen. Reaction R00036 (HydSN_0544), as in step 4 of reaction sequence 32.
Step 4: Porphobilinogen <=> Hydroxymethylbilane. Reaction R00084 (HydSN_1255), as in step 5 of reaction sequence 32.
Step 5: Hydroxymethylbilane <=> Uroporphyrinogen III. Reaction R03165 (HydSN_0644), as in step 6 of reaction sequence 32.
Step 6: Uroporphyrinogen III <=> Coproporphyrinogen III. Reaction R03197 (HydSN_1228), as in step 7 of reaction sequence 32.
Step 7: Coproporphyrinogen III <=> Coproporphyrin III. Coproporphyrinogen III + 3 Oxygen <=> Coproporphyrin III + 3 Hydrogen peroxide (R04178, EC 1.3.3.15). Catalysed by protoporphyrinogen/coproporphyrinogen III oxidase: HydSN_1167.
Step 8: Coproporphyrin III <=> Fe-coproporphyrin III. Fe-coproporphyrin III + 2 H+ <=> Coproporphyrin III + Fe2+ (R11329, EC 4.99.1.9). Catalysed by protoporphyrin/coproporphyrin ferrochelatase: HydSN_1516.
Step 9: Fe-coproporphyrin III <=> Heme. Reaction R11522. No gene is listed for this step.

[Reaction sequence 39 (genes listed for only part of it)]
Step 1: UDP-N-acetyl-alpha-D-glucosamine <=> UDP-3-O-(3-hydroxytetradecanoyl)-N-acetylglucosamine. (3R)-3-Hydroxytetradecanoyl-[acyl-carrier protein] + UDP-N-acetyl-alpha-D-glucosamine <=> Acyl-carrier protein + UDP-3-O-(3-hydroxytetradecanoyl)-N-acetylglucosamine (R04567, EC 2.3.1.129). Catalysed by UDP-N-acetylglucosamine acyltransferase: HydSN_1046.
Step 2: UDP-3-O-(3-hydroxytetradecanoyl)-N-acetylglucosamine <=> UDP-3-O-(3-hydroxytetradecanoyl)-D-glucosamine. UDP-3-O-(3-hydroxytetradecanoyl)-N-acetylglucosamine + H2O <=> UDP-3-O-(3-hydroxytetradecanoyl)-D-glucosamine + Acetate (R04587, EC 3.5.1.108). Catalysed by UDP-3-O-[3-hydroxymyristoyl] N-acetylglucosamine deacetylase: HydSN_0645.
Step 3: UDP-3-O-(3-hydroxytetradecanoyl)-D-glucosamine <=> UDP-2,3-bis(3-hydroxytetradecanoyl)glucosamine. UDP-3-O-(3-hydroxytetradecanoyl)-D-glucosamine + (3R)-3-Hydroxytetradecanoyl-[acyl-carrier protein] <=> UDP-2,3-bis(3-hydroxytetradecanoyl)glucosamine + Acyl-carrier protein (R04550, EC 2.3.1.191). Catalysed by UDP-3-O-[3-hydroxymyristoyl] glucosamine N-acyltransferase: HydSN_0209.
Step 4: UDP-2,3-bis(3-hydroxytetradecanoyl)glucosamine <=> Lipid X. UDP-2,3-bis(3-hydroxytetradecanoyl)glucosamine + H2O <=> UMP + Lipid X (R04549, EC 3.6.1.54). Catalysed by UDP-2,3-diacylglucosamine hydrolase: HydSN_1029.
Step 5: UDP-2,3-bis(3-hydroxytetradecanoyl)glucosamine + Lipid X <=> Lipid A disaccharide. Reaction R04606. No gene is listed for this step.
Step 6: Lipid A disaccharide <=> 2,3,2'3'-Tetrakis(3-hydroxytetradecanoyl)-D-glucosaminyl-1,6-beta-D-glucosamine 1,4'-bisphosphate. ATP + Lipid A disaccharide <=> ADP + 2,3,2'3'-Tetrakis(3-hydroxytetradecanoyl)-D-glucosaminyl-1,6-beta-D-glucosamine 1,4'-bisphosphate (R04657, EC 2.7.1.130). Catalysed by tetraacyldisaccharide 4'-kinase: HydSN_0790.
Step 7: 2,3,2'3'-Tetrakis(3-hydroxytetradecanoyl)-D-glucosaminyl-1,6-beta-D-glucosamine 1,4'-bisphosphate <=> 3-Deoxy-D-manno-octulosonyl-lipid IV(A). 2,3,2'3'-Tetrakis(3-hydroxytetradecanoyl)-D-glucosaminyl-1,6-beta-D-glucosamine 1,4'-bisphosphate + CMP-3-deoxy-D-manno-octulosonate <=> 3-Deoxy-D-manno-octulosonyl-lipid IV(A) + CMP (R04658, EC 2.4.99.12). Catalysed by 3-deoxy-D-manno-octulosonic-acid transferase: HydSN_0691.
Step 8: 3-Deoxy-D-manno-octulosonyl-lipid IV(A) <=> KDO2-lipid IVA. 3-Deoxy-D-manno-octulosonyl-lipid IV(A) + CMP-3-deoxy-D-manno-octulosonate <=> KDO2-lipid IVA + CMP (R05074, EC 2.4.99.13). Catalysed by 3-deoxy-D-manno-octulosonic-acid transferase: HydSN_0691.
Step 9: KDO2-lipid IVA <=> Lauroyl-KDO2-lipid IV(A). Reaction R05146. No gene is listed for this step.
Step 10: Lauroyl-KDO2-lipid IV(A) <=> KDO2-lipid A. Reaction R05075. No gene is listed for this step.

[Reaction sequence 40]
Step 1: L-Glutamine <=> Carbamoyl phosphate. 2 ATP + L-Glutamine + HCO3- + H2O <=> 2 ADP + Orthophosphate + L-Glutamate + Carbamoyl phosphate (R00575, EC 6.3.5.5). Catalysed by carbamoyl-phosphate synthase large subunit: HydSN_0553, HydSN_1134; carbamoyl-phosphate synthase small subunit: HydSN_0970.
Step 2: Carbamoyl phosphate <=> N-Carbamoyl-L-aspartate. Carbamoyl phosphate + L-Aspartate <=> Orthophosphate + N-Carbamoyl-L-aspartate (R01397, EC 2.1.3.2). Catalysed by aspartate carbamoyltransferase catalytic subunit: HydSN_0332.
Step 3: N-Carbamoyl-L-aspartate <=> (S)-Dihydroorotate. (S)-Dihydroorotate + H2O <=> N-Carbamoyl-L-aspartate (R01993, EC 3.5.2.3). Catalysed by dihydroorotase: HydSN_0829.
Step 4: (S)-Dihydroorotate <=> Orotate. (S)-Dihydroorotate + NAD+ <=> Orotate + H+ + NADH (R01869, EC 1.3.1.14). Catalysed by dihydroorotate dehydrogenase electron transfer subunit: HydSN_1569; dihydroorotate dehydrogenase (NAD+) catalytic subunit: HydSN_1262.
Step 5: Orotate + 5-Phospho-alpha-D-ribose 1-diphosphate <=> Orotidine 5'-phosphate. Orotidine 5'-phosphate + Diphosphate <=> Orotate + 5-Phospho-alpha-D-ribose 1-diphosphate (R01870, EC 2.4.2.10). Catalysed by orotate phosphoribosyltransferase: HydSN_0444.
Step 6: Orotidine 5'-phosphate <=> UMP. Orotidine 5'-phosphate <=> UMP + CO2 (R00965, EC 4.1.1.23). Catalysed by orotidine-5'-phosphate decarboxylase: HydSN_0425.

[Reaction sequence 41 (genes listed for only part of it)]
Step 1: D-Fructose 6-phosphate <=> D-Glucosamine 6-phosphate. L-Glutamine + D-Fructose 6-phosphate <=> L-Glutamate + D-Glucosamine 6-phosphate (R00768, EC 2.6.1.16). Catalysed by glutamine---fructose-6-phosphate transaminase (isomerizing): HydSN_0821.
Step 2: D-Glucosamine 6-phosphate <=> alpha-D-Glucosamine 1-phosphate. Reaction R02060. No gene is listed for this step.
Step 3: alpha-D-Glucosamine 1-phosphate <=> N-Acetyl-alpha-D-glucosamine 1-phosphate. Acetyl-CoA + alpha-D-Glucosamine 1-phosphate <=> CoA + N-Acetyl-alpha-D-glucosamine 1-phosphate (R05332, EC 2.3.1.157). Catalysed by bifunctional UDP-N-acetylglucosamine pyrophosphorylase / glucosamine-1-phosphate N-acetyltransferase: HydSN_0032.
Step 4: N-Acetyl-alpha-D-glucosamine 1-phosphate <=> UDP-N-acetyl-alpha-D-glucosamine. UTP + N-Acetyl-alpha-D-glucosamine 1-phosphate <=> Diphosphate + UDP-N-acetyl-alpha-D-glucosamine (R00416, EC 2.7.7.23). Catalysed by bifunctional UDP-N-acetylglucosamine pyrophosphorylase / glucosamine-1-phosphate N-acetyltransferase: HydSN_0032.
Step 5: UDP-N-acetyl-alpha-D-glucosamine <=> UDP-N-acetyl-3-(1-carboxyvinyl)-D-glucosamine. Phosphoenolpyruvate + UDP-N-acetyl-alpha-D-glucosamine <=> UDP-N-acetyl-3-(1-carboxyvinyl)-D-glucosamine + Orthophosphate (R00660, EC 2.5.1.7). Catalysed by UDP-N-acetylglucosamine 1-carboxyvinyltransferase: HydSN_1651.
Step 6: UDP-N-acetyl-3-(1-carboxyvinyl)-D-glucosamine <=> UDP-N-acetylmuramate. UDP-N-acetylmuramate + NAD+ <=> UDP-N-acetyl-3-(1-carboxyvinyl)-D-glucosamine + NADH + H+ (R03191, EC 1.3.1.98). Catalysed by UDP-N-acetylmuramate dehydrogenase: HydSN_0149. Alternatively: UDP-N-acetylmuramate + NADP+ <=> UDP-N-acetyl-3-(1-carboxyvinyl)-D-glucosamine + NADPH + H+ (R03192, EC 1.3.1.98). Catalysed by UDP-N-acetylmuramate dehydrogenase: HydSN_0149.

[Reaction sequence 42 (genes listed for only part of it)]
Step 1: Phosphoenolpyruvate + D-Erythrose 4-phosphate <=> 2-Dehydro-3-deoxy-D-arabino-heptonate 7-phosphate. Reaction R01826. No gene is listed for this step.
Step 2: 2-Dehydro-3-deoxy-D-arabino-heptonate 7-phosphate <=> 3-Dehydroquinate. Reaction R03083. No gene is listed for this step.
Step 3: 3-Dehydroquinate <=> 3-Dehydroshikimate. 3-Dehydroquinate <=> 3-Dehydroshikimate + H2O (R03084, EC 4.2.1.10). Catalysed by 3-dehydroquinate dehydratase I: HydSN_0228.
Step 4: 3-Dehydroshikimate <=> Shikimate. Shikimate + NADP+ <=> 3-Dehydroshikimate + NADPH + H+ (R02413, EC 1.1.1.25). Catalysed by shikimate dehydrogenase: HydSN_1213.
Step 5: Shikimate <=> Shikimate 3-phosphate. ATP + Shikimate <=> ADP + Shikimate 3-phosphate (R02412, EC 2.7.1.71). Catalysed by shikimate kinase: HydSN_1061.
Step 6: Shikimate 3-phosphate <=> 5-O-(1-Carboxyvinyl)-3-phosphoshikimate. Phosphoenolpyruvate + Shikimate 3-phosphate <=> Orthophosphate + 5-O-(1-Carboxyvinyl)-3-phosphoshikimate (R03460, EC 2.5.1.19). Catalysed by 3-phosphoshikimate 1-carboxyvinyltransferase: HydSN_1001.
Step 7: 5-O-(1-Carboxyvinyl)-3-phosphoshikimate <=> Chorismate. 5-O-(1-Carboxyvinyl)-3-phosphoshikimate <=> Chorismate + Orthophosphate (R01714, EC 4.2.3.5). Catalysed by chorismate synthase: HydSN_0229.

[Reaction sequence 43 (genes listed for only part of it)]
Step 1: Sulfur-carrier protein <=> Adenylyl-[sulfur-carrier protein]. Reaction R07459. No gene is listed for this step.
Step 2: Adenylyl-[sulfur-carrier protein] <=> Thiocarboxy-[sulfur-carrier protein]. Reaction R07461. No gene is listed for this step.
Step 3: New starting compound: L-Tyrosine <=> Iminoglycine. Reaction R10246. No gene is listed for this step.
Step 4: 1-Deoxy-D-xylulose 5-phosphate + Iminoglycine + Thiocarboxy-[sulfur-carrier protein] <=> 2-[(2R,5Z)-2-Carboxy-4-methylthiazol-5(2H)-ylidene]ethyl phosphate. 1-Deoxy-D-xylulose 5-phosphate + Iminoglycine + Thiocarboxy-[sulfur-carrier protein] <=> 2-[(2R,5Z)-2-Carboxy-4-methylthiazol-5(2H)-ylidene]ethyl phosphate + Sulfur-carrier protein + 2 H2O (R10247, EC 2.8.1.10). Catalysed by thiazole synthase: HydSN_1166.
Step 5: 2-[(2R,5Z)-2-Carboxy-4-methylthiazol-5(2H)-ylidene]ethyl phosphate <=> 2-(2-Carboxy-4-methylthiazol-5-yl)ethyl phosphate. Reaction R09977. No gene is listed for this step.
Step 6: New starting compound: Aminoimidazole ribotide <=> 4-Amino-2-methyl-5-(phosphooxymethyl)pyrimidine. Aminoimidazole ribotide + S-Adenosyl-L-methionine <=> 4-Amino-2-methyl-5-(phosphooxymethyl)pyrimidine + 5'-Deoxyadenosine + L-Methionine + Formate + CO (R03472, EC 4.1.99.17). Catalysed by phosphomethylpyrimidine synthase: HydSN_1150.
Step 7: 4-Amino-2-methyl-5-(phosphooxymethyl)pyrimidine <=> 4-Amino-5-hydroxymethyl-2-methylpyrimidine diphosphate. ATP + 4-Amino-2-methyl-5-(phosphooxymethyl)pyrimidine <=> ADP + 4-Amino-5-hydroxymethyl-2-methylpyrimidine diphosphate (R04509, EC 2.7.4.7). Catalysed by hydroxymethylpyrimidine/phosphomethylpyrimidine kinase: HydSN_0310.
Step 8: 4-Amino-5-hydroxymethyl-2-methylpyrimidine diphosphate + 2-(2-Carboxy-4-methylthiazol-5-yl)ethyl phosphate <=> Thiamin monophosphate. 4-Amino-5-hydroxymethyl-2-methylpyrimidine diphosphate + 2-(2-Carboxy-4-methylthiazol-5-yl)ethyl phosphate <=> Thiamin monophosphate + Diphosphate + CO2 (R10712, EC 2.5.1.3). Catalysed by thiamine-phosphate pyrophosphorylase: HydSN_1197, HydSN_1555.
Step 9: Thiamin monophosphate <=> Thiamin diphosphate. ATP + Thiamin monophosphate <=> ADP + Thiamin diphosphate (R00617, EC 2.7.4.16). Catalysed by thiamine-monophosphate kinase: HydSN_0475.

[Reaction sequence 44 (genes listed for only part of it)]
Step 1: Sedoheptulose 7-phosphate <=> D-glycero-beta-D-manno-Heptose 7-phosphate (R05645, EC 5.3.1.28). Catalysed by D-sedoheptulose 7-phosphate isomerase: HydSN_1389.
Step 2: D-glycero-beta-D-manno-Heptose 7-phosphate <=> D-glycero-beta-D-manno-Heptose 1,7-bisphosphate. ATP + D-glycero-beta-D-manno-Heptose 7-phosphate <=> ADP + D-glycero-beta-D-manno-Heptose 1,7-bisphosphate (R05646, EC 2.7.1.167). Catalysed by D-glycero-beta-D-manno-heptose-7-phosphate kinase: HydSN_0801.
Step 3: D-glycero-beta-D-manno-Heptose 1,7-bisphosphate <=> D-glycero-beta-D-manno-Heptose 1-phosphate. Reaction R05647. No gene is listed for this step.
Step 4: D-glycero-beta-D-manno-Heptose 1-phosphate <=> ADP-D-glycero-beta-D-manno-heptose. ATP + D-glycero-beta-D-manno-Heptose 1-phosphate <=> Diphosphate + ADP-D-glycero-beta-D-manno-heptose (R05644, EC 2.7.7.70). Catalysed by D-glycero-beta-D-manno-heptose 1-phosphate adenylyltransferase: HydSN_1603.
Step 5: ADP-D-glycero-beta-D-manno-heptose <=> ADP-L-glycero-beta-D-manno-heptose (R05176, EC 5.1.3.20). Catalysed by ADP-L-glycero-D-manno-heptose 6-epimerase: HydSN_0238.

[Reaction sequence 45 (genes listed for only part of it)]
Step 1: L-Valine <=> 3-Methyl-2-oxobutanoic acid. Reaction R01214 (HydSN_1385), as in step 5 of reaction sequence 4.
Step 2: 3-Methyl-2-oxobutanoic acid <=> 2-Dehydropantoate. 5,10-Methylenetetrahydrofolate + 3-Methyl-2-oxobutanoic acid + H2O <=> Tetrahydrofolate + 2-Dehydropantoate (R01226, EC 2.1.2.11). Catalysed by 3-methyl-2-oxobutanoate hydroxymethyltransferase: HydSN_0026.
Step 3: 2-Dehydropantoate <=> (R)-Pantoate. Reaction R02472. No gene is listed for this step.
Step 4: New starting compound: L-Aspartate <=> beta-Alanine. L-Aspartate <=> beta-Alanine + CO2 (R00489, EC 4.1.1.11). Catalysed by aspartate 1-decarboxylase: HydSN_0787.
Step 5: (R)-Pantoate + beta-Alanine <=> Pantothenate. ATP + (R)-Pantoate + beta-Alanine <=> AMP + Diphosphate + Pantothenate (R02473, EC 6.3.2.1). Catalysed by pantoate--beta-alanine ligase: HydSN_0843.

[Reaction sequence 46 (genes listed for only part of it)]
Step 1: Chorismate <=> 3-[(1-Carboxyvinyl)oxy]benzoate. Chorismate <=> 3-[(1-Carboxyvinyl)oxy]benzoate + H2O (R10666, EC 4.2.1.151). Catalysed by chorismate dehydratase: HydSN_0156.
Step 2: 3-[(1-Carboxyvinyl)oxy]benzoate <=> 6-Amino-6-deoxyfutalosine. S-Adenosyl-L-methionine + 3-[(1-Carboxyvinyl)oxy]benzoate + H2O <=> 6-Amino-6-deoxyfutalosine + L-Methionine + HCO3- (R10667, EC 2.5.1.120). Catalysed by aminodeoxyfutalosine synthase: HydSN_0822.
Step 3: 6-Amino-6-deoxyfutalosine <=> Dehypoxanthine futalosine. Reaction R10668. No gene is listed for this step.
Step 4: Dehypoxanthine futalosine <=> Cyclic dehypoxanthine futalosine. Dehypoxanthine futalosine + S-Adenosyl-L-methionine <=> Cyclic dehypoxanthine futalosine + 5'-Deoxyadenosine + L-Methionine (R08588, EC 1.21.98.1). Catalysed by cyclic dehypoxanthinyl futalosine synthase: HydSN_1425.
Step 5: Cyclic dehypoxanthine futalosine <=> 1,4-Dihydroxy-6-naphthoate. Cyclic dehypoxanthine futalosine <=> 1,4-Dihydroxy-6-naphthoate + Glycerone (R08589, EC 4.1.99.29). Catalysed by 5,8-dihydroxy-2-naphthoate synthase: HydSN_1192.

[Reaction sequence 47]
Step 1: Chorismate <=> Prephenate (R01715, EC 5.4.99.5). Catalysed by chorismate mutase / prephenate dehydratase: HydSN_0132.
Step 2: Prephenate <=> 3-(4-Hydroxyphenyl)pyruvate. Prephenate + NAD+ <=> 3-(4-Hydroxyphenyl)pyruvate + CO2 + NADH + H+ (R01728, EC 1.3.1.12). Catalysed by prephenate dehydrogenase: HydSN_1641.
Step 3: 3-(4-Hydroxyphenyl)pyruvate <=> L-Tyrosine. L-Tyrosine + 2-Oxoglutarate <=> 3-(4-Hydroxyphenyl)pyruvate + L-Glutamate (R00734, EC 2.6.1.1, 2.6.1.9). Catalysed by aspartate aminotransferase: HydSN_0429; histidinol-phosphate aminotransferase: HydSN_1116.

[Reaction sequence 48]
Step 1: Dimethylallyl diphosphate + Isopentenyl diphosphate <=> Geranyl diphosphate. Dimethylallyl diphosphate + Isopentenyl diphosphate <=> Diphosphate + Geranyl diphosphate (R01658, EC 2.5.1.1). Catalysed by geranylgeranyl diphosphate synthase, type II: HydSN_1261.
Step 2: Geranyl diphosphate + Isopentenyl diphosphate <=> trans,trans-Farnesyl diphosphate. Geranyl diphosphate + Isopentenyl diphosphate <=> Diphosphate + trans,trans-Farnesyl diphosphate (R02003, EC 2.5.1.10). Catalysed by geranylgeranyl diphosphate synthase, type II: HydSN_1261.
Step 3: trans,trans-Farnesyl diphosphate + Isopentenyl diphosphate <=> Geranylgeranyl diphosphate. trans,trans-Farnesyl diphosphate + Isopentenyl diphosphate <=> Diphosphate + Geranylgeranyl diphosphate (R02061, EC 2.5.1.29). Catalysed by geranylgeranyl diphosphate synthase, type II: HydSN_1261.

[Reaction sequence 49 (genes listed for only part of it)]
Step 1: Tetrahydrofolate <=> 5,10-Methylenetetrahydrofolate. 5,10-Methylenetetrahydrofolate + Glycine + H2O <=> Tetrahydrofolate + L-Serine (R00945, EC 2.1.2.1). Catalysed by glycine hydroxymethyltransferase: HydSN_0498.
Step 2: 5,10-Methylenetetrahydrofolate <=> 5,10-Methenyltetrahydrofolate. 5,10-Methylenetetrahydrofolate + NADP+ <=> 5,10-Methenyltetrahydrofolate + NADPH (R01220, EC 1.5.1.5). Catalysed by methylenetetrahydrofolate dehydrogenase (NADP+) / methenyltetrahydrofolate cyclohydrolase: HydSN_0912.
Step 3: 5,10-Methenyltetrahydrofolate <=> 10-Formyltetrahydrofolate. 5,10-Methenyltetrahydrofolate + H2O <=> 10-Formyltetrahydrofolate + H+ (R01655, EC 3.5.4.9). Catalysed by methylenetetrahydrofolate dehydrogenase (NADP+) / methenyltetrahydrofolate cyclohydrolase: HydSN_0912.
Step 4: 10-Formyltetrahydrofolate <=> Tetrahydrofolate. Reaction R00943. No gene is listed for this step.

[Reaction sequence 50 (genes listed for only part of it)]
Step 1: Pyruvate <=> (R)-2-Methylmalate. Reaction R07399. No gene is listed for this step.
Step 2: (R)-2-Methylmalate <=> 2-Methylmaleate. (R)-2-Methylmalate <=> 2-Methylmaleate + H2O (R03896, EC 4.2.1.35). Catalysed by 3-isopropylmalate/(R)-2-methylmalate dehydratase large subunit: HydSN_0518; 3-isopropylmalate/(R)-2-methylmalate dehydratase small subunit: HydSN_0443.
Step 3: 2-Methylmaleate <=> D-erythro-3-Methylmalate. 2-Methylmaleate + H2O <=> D-erythro-3-Methylmalate (R03898, EC 4.2.1.35). Catalysed by 3-isopropylmalate/(R)-2-methylmalate dehydratase large subunit: HydSN_0518; 3-isopropylmalate/(R)-2-methylmalate dehydratase small subunit: HydSN_0443.
Step 4: D-erythro-3-Methylmalate <=> 2-Oxobutanoate. 2-Oxobutanoate + CO2 + NADH + H+ <=> D-erythro-3-Methylmalate + NAD+ (R00994, EC 1.1.1.85). Catalysed by 3-isopropylmalate dehydrogenase: HydSN_1280.

This pathway is Metabolic pathways - Hydrogenobaculum sp. SN.
KEGG pathway hys01100
